Pantothenate and CoA biosynthesis in Lachnospiraceae bacterium 2_1_46FAA
Subsystem of 742723.0 (lanl/friendlyNets), a genome-scale metabolic model of Lachnospiraceae bacterium 2_1_46FAA. It holds 10 reactions and 5 genes.
The model file names no subsystems; reactions are grouped by the subsystem or pathway that their identifiers have in BiGG, VMH, KEGG or MetaCyc, so a group may be only a fragment of its pathway.

1. 2,3-Dihydroxy-3-methylbutanoate hydro-lyase, EC 4.2.1.9
   2,3-Dihydroxy-isovalerate => 3-Methyl-2-oxobutanoate + H2O  (cytosol)
   Genes: EGG83595.1

2. ATP:pantothenate 4'-phosphotransferase, EC 2.7.1.33
   PAN + ATP => ADP + H+ + 4-phosphopantothenate  (cytosol)
   Genes: EGG80975.1

3. (R)-4'-Phosphopantothenate:L-cysteine ligase, EC 6.3.2.5
   CTP + L-Cysteine + 4-phosphopantothenate => (R)-4'-Phosphopantothenoyl-L-cysteine + PPi + CMP + 2 H+  (cytosol)
   Genes: EGG80973.1

4. N-[(R)-4'-Phosphopantothenoyl]-L-cysteine carboxy-lyase, EC 4.1.1.36
   H+ + (R)-4'-Phosphopantothenoyl-L-cysteine => CO2 + Phosphopantetheine  (cytosol)
   Genes: EGG80973.1

5. ATP:pantetheine-4'-phosphate adenylyltransferase, EC 2.7.7.3
   Phosphopantetheine + ATP => PPi + Dephospho-CoA  (cytosol)
   Genes: EGG84181.1

6. ATP:dephospho-CoA 3'-phosphotransferase, EC 2.7.1.24
   Dephospho-CoA + ATP => ADP + CoA + H+  (cytosol)
   Genes: EGG84806.1

7. (R)-4'-Phosphopantothenate:L-cysteine ligase, EC 6.3.2.5, 6.3.2.51
   ATP + L-Cysteine + 4-phosphopantothenate => PPi + AMP + 2 H+ + (R)-4'-Phosphopantothenoyl-L-cysteine  (cytosol)
   Genes: EGG80973.1

8. ATP:pantothenate 4'-phosphotransferase, EC 2.7.1.33
   N-Pantothenoylcysteine + ATP => ADP + H+ + (R)-4'-Phosphopantothenoyl-L-cysteine  (cytosol)
   Genes: EGG80975.1

9. ATP:pantothenate 4'-phosphotransferase, EC 2.7.1.33, 2.7.1.34
   Pantetheine + ATP => ADP + H+ + Phosphopantetheine  (cytosol)
   Genes: EGG80975.1

10. CoA:apo-[acyl-carrier-protein] pantetheinephosphotransferase, EC 2.7.8.-, 2.7.8.7
   CoA + apo-ACP => Adenosine 3-5-bisphosphate + ACP  (cytosol)